Glycine, serine, alanine, and threonine metabolism in Streptococcus agalactiae FSL S3 026
Subsystem of AGORA2 Streptococcus agalactiae FSL S3 026, a genome-scale metabolic model of Streptococcus agalactiae FSL S3 026, version 2.01. It holds 17 reactions and 21 genes.

reaction | equation | compartment | EC | gene rule | PMID
O3-Acetyl-L-serine acetate-lyase (adding 3,4-dihydroxypyridin-1-yl) | 3,4-Dihydroxypyridine + O-Acetyl-L-serine ⇌ 3-(3,4-Dihydroxypyridin-1-yl)-L-alanine + Acetate + 2 proton | cytosol | - | WP_000262516.1 or SAG0012_RS0101850 | -
aspartate kinase, irreversible | L-aspartate + ATP → 4-Phospho-L-aspartate + ADP | cytosol | - | 876138.3.393.peg | -
aspartate-semialdehyde dehydrogenase | L-Aspartate 4-semialdehyde + Nicotinamide adenine dinucleotide phosphate + hydrogenphosphate ⇌ 4-Phospho-L-aspartate + proton + Nicotinamide adenine dinucleotide phosphate - reduced | cytosol | 1.2.1.11 | 876138.3.1109_2.peg | -
choline dehydrogenase | Choline + Nicotinamide adenine dinucleotide → betaine aldehyde + proton + Nicotinamide adenine dinucleotide - reduced | cytosol | 1.1.1.-, 1.1.1.1 | SAG0012_RS0106470 or SAG0012_RS0106475 or WP_001200715.1 or WP_029749680.1 or SAG0012_RS0106225 | -
glycine cleavage complex | S-Aminomethyldihydrolipoylprotein + 5,6,7,8-Tetrahydrofolate → Dihydrolipolprotein + 5,10-Methylenetetrahydrofolate + Ammonium | cytosol | 2.1.2.10 | SAG0012_RS0106325 or WP_000717515.1 | -
Glycine Hydroxymethyltransferase, Reversible | L-serine + 5,6,7,8-Tetrahydrofolate ⇌ Glycine + Water + 5,10-Methylenetetrahydrofolate | cytosol | 2.1.2.1 | 876138.3.1132.peg | -
Threonine Aldolase | L-threonine ⇌ Acetaldehyde + Glycine | cytosol | 4.1.2.5 | 876138.3.1958.peg | -
glycerate dehydrogenase | proton + 3-hydroxypyruvate + Nicotinamide adenine dinucleotide - reduced ⇌ D-glycerate + Nicotinamide adenine dinucleotide | cytosol | 1.1.1.29 | SAG0012_RS0105290 or SAG0012_RS0105290 or SAG0012_RS0105290 | -
Glycerate dehydrogenase (NADP) | proton + 3-hydroxypyruvate + Nicotinamide adenine dinucleotide phosphate - reduced ⇌ D-glycerate + Nicotinamide adenine dinucleotide phosphate | cytosol | 1.1.1.79, 1.1.1.81 | SAG0012_RS0105290 or SAG0012_RS0105290 | -
homoserine dehydrogenase (NADH) | L-homoserine + Nicotinamide adenine dinucleotide ⇌ L-Aspartate 4-semialdehyde + proton + Nicotinamide adenine dinucleotide - reduced | cytosol | 1.1.1.3 | 876138.3.1280.peg | -
homoserine dehydrogenase (NADPH) | L-homoserine + Nicotinamide adenine dinucleotide phosphate ⇌ L-Aspartate 4-semialdehyde + proton + Nicotinamide adenine dinucleotide phosphate - reduced | cytosol | 1.1.1.3 | 876138.3.1280.peg | -
homoserine kinase | ATP + L-homoserine → ADP + proton + O-phosphonato-L-homoserine(2-) | cytosol | 2.7.1.39 | 876138.3.1279_6.peg | -
Threonine Synthase | Water + O-phosphonato-L-homoserine(2-) → hydrogenphosphate + L-threonine | cytosol | 4.2.3.1 | 876138.3.45.peg | -
L-Threonine Deaminase | L-threonine → 2-Oxobutanoate + Ammonium | cytosol | 4.3.1.19 | - | -
3-Phospho-D-glycerateNAD+ 2-oxidoreductase | 3-Phospho-D-glycerate + Nicotinamide adenine dinucleotide ⇌ 3-phosphonatooxypyruvate(3-) + proton + Nicotinamide adenine dinucleotide - reduced | cytosol | 1.1.1.95 | 876138.3.1770.peg or 876138.3.1771.peg | -
Phosphoserine Transaminase | 3-phosphonatooxypyruvate(3-) + L-glutamate → 2-Oxoglutarate + O-Phospho-L-serine | cytosol | 2.6.1.52 | 876138.3.1773_2.peg | -
Phosphoserine Phosphatase (L-Serine) | Water + O-Phospho-L-serine → hydrogenphosphate + L-serine | cytosol | 3.1.3.3 | 876138.3.620_4.peg | -

Genes: WP_000262516.1, SAG0012_RS0101850, 876138.3.1109_2.peg, 876138.3.393.peg, SAG0012_RS0106470, SAG0012_RS0106475, WP_001200715.1, WP_029749680.1, SAG0012_RS0106225, SAG0012_RS0106325, WP_000717515.1, 876138.3.1132.peg, SAG0012_RS0105290, 876138.3.1280.peg, 876138.3.1279_6.peg, 876138.3.1770.peg, 876138.3.1771.peg, 876138.3.1773_2.peg, 876138.3.620_4.peg, 876138.3.1958.peg, 876138.3.45.peg